# Biosynthesis of unsaturated fatty acids - Corynebacterium diphtheriae BH8
KEGG pathway cdb01040
Organism: Corynebacterium diphtheriae BH8 (Prokaryotes > Bacteria > Actinomycetota > Corynebacterium)
Projected from a reference pathway through KEGG orthologs, so not all of it need apply to this organism.
Class: Metabolism > Lipid metabolism

[Reactions]
  Palmitoyl-CoA => Hexadecanoic acid. Palmitoyl-CoA + H2O <=> CoA + Hexadecanoic acid (R01274, EC 3.1.2.20). Catalysed by acyl-CoA thioesterase II: tesB (CDBH8_1353).
  Links Stearoyl-CoA and Oleoyl-CoA. Stearoyl-CoA + NADPH + H+ + Oxygen <=> Oleoyl-CoA + NADP+ + 2 H2O (R12048, EC 1.14.19.-). Catalysed by NADPH-dependent stearoyl-CoA 9-desaturase: CDBH8_0665; stearoyl-CoA 9-desaturase NADPH oxidoreductase: CDBH8_0664.
